Streptomycin biosynthesis in Leuconostoc kimchii (strain IMSNU 11154 / KCTC 2386 / IH25)
Subsystem of Path2Models BMID000000141436, a genome-scale metabolic model of Leuconostoc kimchii (strain IMSNU 11154 / KCTC 2386 / IH25). It holds 8 reactions and 12 genes.
The model assigns no subsystems; reactions are grouped by the KEGG pathway of their KEGG reaction, so a group may be only a fragment of its pathway. Arrows are two-way because the pipeline did not curate directions.

- H(+) + beta-D-glucose 6-phosphate(2-) + ADP <=> ATP + D-glucopyranose in the intracellular. ATP:D-glucose 6-phosphotransferase (EC 2.7.1.1, 2.7.1.2), encoded by LKI_08910.
- H(+) + dTDP-4-dehydro-6-deoxy-L-mannose(2-) + NADPH <=> NADP(+) + dTDP-6-deoxy-beta-L-mannose in the intracellular. dTDP-6-deoxy-L-talose:NADP+ 4-oxidoreductase (EC 1.1.1.133, 1.1.1.134), encoded by LKI_08655 or MetaCyc_GJOL_1803_MONOMER.
- dTDP-4-dehydro-6-deoxy-L-mannose(2-) <=> dTDP-4-dehydro-6-deoxy-alpha-D-glucose in the intracellular. dTDP-4-dehydro-6-deoxy-D-glucose 3,5-epimerase (EC 5.1.3.13), encoded by LKI_08645 or MetaCyc_GJOL_1801_MONOMER.
- H2O + dTDP-4-dehydro-6-deoxy-alpha-D-glucose <=> dTDP-alpha-D-glucose in the intracellular. dTDPglucose 4,6-hydro-lyase (EC 4.2.1.46), encoded by LKI_08650 or MetaCyc_GJOL_1802_MONOMER.
- H(+) + diphosphate(3-) + dTDP-alpha-D-glucose <=> H(+) + dTTP(3-) + alpha-D-glucose 1-phosphate(2-) in the intracellular. dTTP:alpha-D-glucose-1-phosphate thymidylyltransferase (EC 2.7.7.24, 2.7.7.33), encoded by LKI_08585 or MetaCyc_GJOL_1789_MONOMER.
- beta-D-glucose 6-phosphate(2-) <=> alpha-D-glucose 1-phosphate(2-) in the intracellular. alpha-D-Glucose 1-phosphate 1,6-phosphomutase (EC 5.4.2.2, 5.4.2.5), encoded by LKI_08375.
- beta-D-glucose 6-phosphate(2-) <=> 1D-myo-inositol 3-phosphate(2-) in the intracellular. 1D-myo-inositol-3-phosphate lyase (isomerizing) (EC 5.5.1.4), no gene assigned.
- H2O + 1D-myo-inositol 3-phosphate(2-) <=> myo-inositol + phosphate in the intracellular. 1D-myo-Inositol 3-phosphate phosphohydrolase (EC 3.1.3.25), encoded by LKI_09205 or MetaCyc_GJOL_1913_MONOMER.